Tryptophan metabolism in Staphylococcus aureus subsp aureus VRS5
Subsystem of AGORA2 Staphylococcus aureus subsp aureus VRS5, a genome-scale metabolic model of Staphylococcus aureus subsp aureus VRS5, version 2.01. It holds 9 reactions and 14 genes.

1. Acetyl Coenzyme A C-Acetyltransferase, EC 2.3.1.9
   2 Acetyl-CoA <-> Acetoacetyl-CoA + CoA  (cytosol)
   Genes: (MQI_RS06495 or MQI_RS08100 or MQI_RS07090) or (MQI_RS07090 or MQI_RS08100)

2. anthranilate synthase, EC 4.1.3.27
   chorismate + L-glutamine -> anthranilate + L-glutamate + H+ + Pyruvate  (cytosol)
   Genes: 1116218.3.1243_1.peg or 1116218.3.1244_2.peg

3. anthranilate phosphoribosyltransferase, EC 2.4.2.18
   anthranilate + 5-Phospho-alpha-D-ribose 1-diphosphate -> Diphosphate + N-(5-Phospho-D-ribosyl)anthranilate  (cytosol)
   Genes: 1116218.3.1245_5.peg

4. phosphoribosylanthranilate isomerase, EC 5.3.1.24
   N-(5-Phospho-D-ribosyl)anthranilate <-> 1-(2-Carboxyphenylamino)-1-deoxy-D-ribulose 5-phosphate  (cytosol)
   Genes: 1116218.3.1247_6.peg

5. indole-3-glycerol-phosphate synthase, EC 4.1.1.48
   1-(2-Carboxyphenylamino)-1-deoxy-D-ribulose 5-phosphate + H+ -> C-(3-Indolyl)-glycerol 3-phosphate + CO2 + H2O  (cytosol)
   Genes: 1116218.3.1246_9.peg

6. tryptophan synthase (indoleglycerol phosphate), EC 4.2.1.20
   C-(3-Indolyl)-glycerol 3-phosphate + L-serine -> Glyceraldehyde 3-phosphate + H2O + L-tryptophan  (cytosol)
   Genes: 1116218.3.1248_11.peg or 1116218.3.1249_10.peg

7. (1S,2R)-1-C-(indol-3-yl)glycerol 3-phosphate, EC 4.2.1.20
   C-(3-Indolyl)-glycerol 3-phosphate <-> Glyceraldehyde 3-phosphate + Indole  (cytosol)
   Genes: MQI_RS11755 and MQI_RS11760

8. tryptophan synthase (indole), EC 4.2.1.122, 4.2.1.20
   Indole + L-serine -> H2O + L-tryptophan  (cytosol)
   Genes: MQI_RS11755 and MQI_RS11760

9. anthranilate synthase 2, EC 4.1.3.27
   chorismate + Ammonium -> anthranilate + H2O + H+ + Pyruvate  (cytosol)
   Genes: MQI_RS11730 and MQI_RS11735